Fusobacterium_nucleatum_subsp._nucleatum_ATCC_25586_SEED_model (yw595/SEED): Glycolysis and Gluconeogenesis
Organism: Fusobacterium nucleatum subsp. nucleatum ATCC 25586
5 reactions and 6 genes.

- NAD + Phosphate + Glyceraldehyde3-phosphate <=> NADH + 1,3-Bisphospho-D-glycerate in the cytosol. D-Glyceraldehyde-3-phosphate:NAD+ oxidoreductase(phosphorylating) (EC 1.2.1.13), encoded by peg.1228.
- ATP + H+ + 3-Phosphoglycerate <=> ADP + 1,3-Bisphospho-D-glycerate in the cytosol. ATP:3-phospho-D-glycerate 1-phosphotransferase (EC 2.7.2.3), encoded by peg.1230.
- 2-Phospho-D-glycerate <=> 3-Phosphoglycerate in the cytosol. 2-Phospho-D-glycerate 2,3-phosphomutase (EC 5.4.2.4), encoded by peg.1305.
- 2-Phospho-D-glycerate <=> H2O + Phosphoenolpyruvate in the cytosol. 2-Phospho-D-glycerate hydro-lyase (EC 4.2.1.11), encoded by peg.257.
- H2O + D-fructose-1,6-bisphosphate => Phosphate + H+ + D-fructose-6-phosphate in the cytosol. D-Fructose-1,6-bisphosphate 1-phosphohydrolase (EC 3.1.3.11), encoded by (peg.1374) or (peg.1735).

Genes: peg.1228, peg.1305, peg.257, peg.1230, peg.1374, peg.1735